Mada106 (Talon-Jost/SynCom): L-tryptophan degradation V (side chain pathway)
Organism: an organism or community that the file does not name
46 reactions and 18 genes.

1. Ethanol:NAD+ oxidoreductase, EC 1.1.1.1
   NAD + Ethanol ⇌ H+ + NADH + Acetaldehyde  (cytosol)
   Genes: gnl_DSMZ_unitig_0_quiver_consensus_2879521_2878382

2. Acetaldehyde:NAD+ oxidoreductase, EC 1.2.1.5
   H2O + NAD + Acetaldehyde → 2 H+ + NADH + Acetate  (cytosol)
   Genes: gnl_DSMZ_unitig_0_quiver_consensus_1021363_1022832 or gnl_DSMZ_unitig_0_quiver_consensus_1032980_1034398 or gnl_DSMZ_unitig_0_quiver_consensus_1567961_1566486 or gnl_DSMZ_unitig_0_quiver_consensus_2459042_2457567 or gnl_DSMZ_unitig_0_quiver_consensus_2879809_2881311 or gnl_DSMZ_unitig_0_quiver_consensus_3071914_3070475

3. Acetaldehyde:NADP+ oxidoreductase, EC 1.2.1.4
   H2O + NADP + Acetaldehyde → 2 H+ + NADPH + Acetate  (cytosol)
   Genes: gnl_DSMZ_unitig_0_quiver_consensus_1021363_1022832 or gnl_DSMZ_unitig_0_quiver_consensus_1032950_1034404 or gnl_DSMZ_unitig_0_quiver_consensus_1567961_1566486 or gnl_DSMZ_unitig_0_quiver_consensus_2459042_2457567 or gnl_DSMZ_unitig_0_quiver_consensus_2879809_2881311 or gnl_DSMZ_unitig_0_quiver_consensus_3071947_3070475

4. 3-aminopropanal:NAD+ oxidoreductase, EC 1.2.1.19, 1.5.1.35
   2 H+ + NADH + beta-Alanine ⇌ H2O + NAD + 3-Aminopropanal  (cytosol)
   Genes: gnl_DSMZ_unitig_0_quiver_consensus_1021417_1022817 or gnl_DSMZ_unitig_0_quiver_consensus_1032980_1034398 or gnl_DSMZ_unitig_0_quiver_consensus_1567961_1566486 or gnl_DSMZ_unitig_0_quiver_consensus_2459042_2457567 or gnl_DSMZ_unitig_0_quiver_consensus_2879809_2881311 or gnl_DSMZ_unitig_0_quiver_consensus_3071914_3070475

5. Glycerol:NAD+ oxidoreductase, EC 1.1.1.21, 1.1.1.139
   NAD + Glycerol ⇌ H+ + NADH + D-Glyceraldehyde  (cytosol)
   Genes: gnl_DSMZ_unitig_0_quiver_consensus_2879521_2878382 or gnl_DSMZ_unitig_0_quiver_consensus_3015558_3014731 or gnl_DSMZ_unitig_0_quiver_consensus_3145534_3146394

6. Retinol:NAD+ oxidoreductase, EC 1.1.1.105
   NAD + Retinol ⇌ H+ + NADH + Retinal  (cytosol)
   Genes: gnl_DSMZ_unitig_0_quiver_consensus_251566_252099 or gnl_DSMZ_unitig_0_quiver_consensus_2879521_2878382

7. Propane-1,3-diol:NAD+ 1-oxidoreductase, EC 1.1.1.202
   H+ + NADH + Propanal ⇌ NAD + Optal  (cytosol)
   Genes: gnl_DSMZ_unitig_0_quiver_consensus_2871294_2872535 or gnl_DSMZ_unitig_0_quiver_consensus_2879521_2878382

8. Phenylethylalcohol:NAD+ oxidoreductase, EC 1.1.1.1
   NAD + 2-phenylethanol ⇌ H+ + NADH + alpha-Tolualdehyde  (cytosol)
   Genes: gnl_DSMZ_unitig_0_quiver_consensus_2879521_2878382

9. Phenylacetaldehyde:NAD+ oxidoreductase, EC 1.2.1.5
   H2O + NAD + alpha-Tolualdehyde ⇌ H+ + NADH + PACT  (cytosol)
   Genes: gnl_DSMZ_unitig_0_quiver_consensus_1021387_1022814 or gnl_DSMZ_unitig_0_quiver_consensus_1032989_1034404 or gnl_DSMZ_unitig_0_quiver_consensus_1567961_1566486 or gnl_DSMZ_unitig_0_quiver_consensus_2459018_2457528 or gnl_DSMZ_unitig_0_quiver_consensus_2879809_2881311 or gnl_DSMZ_unitig_0_quiver_consensus_3071914_3070475

10. Aldehyde:NADP+ oxidoreductase, EC 1.2.1.5
   H2O + NADP + alpha-Tolualdehyde ⇌ H+ + NADPH + PACT  (cytosol)
   Genes: gnl_DSMZ_unitig_0_quiver_consensus_1021363_1022832 or gnl_DSMZ_unitig_0_quiver_consensus_1032950_1034404 or gnl_DSMZ_unitig_0_quiver_consensus_1567961_1566486 or gnl_DSMZ_unitig_0_quiver_consensus_2459042_2457567 or gnl_DSMZ_unitig_0_quiver_consensus_2879809_2881311 or gnl_DSMZ_unitig_0_quiver_consensus_3071947_3070475

11. 3,4-Dihydroxyphenylacetaldehyde:NAD+ oxidoreductase, EC 1.2.1.29
   H2O + NAD + Protocatechuatealdehyde ⇌ 2 H+ + NADH + Homoprotocatechuate  (cytosol)
   Genes: gnl_DSMZ_unitig_0_quiver_consensus_1021363_1022832 or gnl_DSMZ_unitig_0_quiver_consensus_1032980_1034398 or gnl_DSMZ_unitig_0_quiver_consensus_1567961_1566486 or gnl_DSMZ_unitig_0_quiver_consensus_2459042_2457567 or gnl_DSMZ_unitig_0_quiver_consensus_2879809_2881311 or gnl_DSMZ_unitig_0_quiver_consensus_3071914_3070475

12. 3,4-Dihydroxyphenylacetaldehyde:NADP+ oxidoreductase, EC 1.2.1.5
   H2O + NADP + Protocatechuatealdehyde ⇌ 2 H+ + NADPH + Homoprotocatechuate  (cytosol)
   Genes: gnl_DSMZ_unitig_0_quiver_consensus_1021363_1022832 or gnl_DSMZ_unitig_0_quiver_consensus_1032950_1034404 or gnl_DSMZ_unitig_0_quiver_consensus_1567961_1566486 or gnl_DSMZ_unitig_0_quiver_consensus_2459042_2457567 or gnl_DSMZ_unitig_0_quiver_consensus_2879809_2881311 or gnl_DSMZ_unitig_0_quiver_consensus_3071947_3070475

13. 4-Hydroxyphenylethanol:NAD+ oxidoreductase, EC 1.1.1.1
   NAD + Tyrosol ⇌ H+ + NADH + 4-Hydroxyphenylacetaldehyde  (cytosol)
   Genes: gnl_DSMZ_unitig_0_quiver_consensus_2879521_2878382

14. 4-Hydroxyphenylacetaldehyde:NAD+ oxidoreductase, EC 1.2.1.29
   H2O + NAD + 4-Hydroxyphenylacetaldehyde ⇌ 2 H+ + NADH + 4-Hydroxyphenylacetate  (cytosol)
   Genes: gnl_DSMZ_unitig_0_quiver_consensus_1021417_1022817 or gnl_DSMZ_unitig_0_quiver_consensus_1032932_1034392 or gnl_DSMZ_unitig_0_quiver_consensus_1567961_1566486 or gnl_DSMZ_unitig_0_quiver_consensus_2459042_2457567 or gnl_DSMZ_unitig_0_quiver_consensus_2879809_2881311 or gnl_DSMZ_unitig_0_quiver_consensus_3071947_3070475

15. 4-Hydroxyphenylacetaldehyde:NADP+ oxidoreductase, EC 1.2.1.5
   H2O + NADP + 4-Hydroxyphenylacetaldehyde ⇌ 2 H+ + NADPH + 4-Hydroxyphenylacetate  (cytosol)
   Genes: gnl_DSMZ_unitig_0_quiver_consensus_1021363_1022832 or gnl_DSMZ_unitig_0_quiver_consensus_1032950_1034404 or gnl_DSMZ_unitig_0_quiver_consensus_1567961_1566486 or gnl_DSMZ_unitig_0_quiver_consensus_2459042_2457567 or gnl_DSMZ_unitig_0_quiver_consensus_2879809_2881311 or gnl_DSMZ_unitig_0_quiver_consensus_3071947_3070475

16. rxn03282, EC 1.1.1.1
   NAD + 5beta-Cholestane-3alpha,7alpha,26-triol ⇌ H+ + NADH + 3alpha,7alpha-Dihydroxy-5beta-cholestan-26-al  (cytosol)
   Genes: gnl_DSMZ_unitig_0_quiver_consensus_2879521_2878382

17. 3,4-Dihydroxyphenylethyleneglycol:NAD+ oxidoreductase, EC 1.1.1.1
   NAD + 3,4-Dihydroxyphenylethyleneglycol ⇌ H+ + NADH + 3,4-Dihydroxymandelaldehyde  (cytosol)
   Genes: gnl_DSMZ_unitig_0_quiver_consensus_2879521_2878382

18. 3,4-Dihydroxymandelaldehyde:NAD+ oxidoreductase, EC 1.2.1.5
   H2O + NAD + 3,4-Dihydroxymandelaldehyde ⇌ 2 H+ + NADH + Dihydroxymandelic acid  (cytosol)
   Genes: gnl_DSMZ_unitig_0_quiver_consensus_1021363_1022832 or gnl_DSMZ_unitig_0_quiver_consensus_1032980_1034398 or gnl_DSMZ_unitig_0_quiver_consensus_1567961_1566486 or gnl_DSMZ_unitig_0_quiver_consensus_2459042_2457567 or gnl_DSMZ_unitig_0_quiver_consensus_2879809_2881311 or gnl_DSMZ_unitig_0_quiver_consensus_3071914_3070475

19. 3,4-Dihydroxymandelaldehyde:NADP+ oxidoreductase, EC 1.2.1.5
   H2O + NADP + 3,4-Dihydroxymandelaldehyde ⇌ 2 H+ + NADPH + Dihydroxymandelic acid  (cytosol)
   Genes: gnl_DSMZ_unitig_0_quiver_consensus_1021363_1022832 or gnl_DSMZ_unitig_0_quiver_consensus_1032950_1034404 or gnl_DSMZ_unitig_0_quiver_consensus_1567961_1566486 or gnl_DSMZ_unitig_0_quiver_consensus_2459042_2457567 or gnl_DSMZ_unitig_0_quiver_consensus_2879809_2881311 or gnl_DSMZ_unitig_0_quiver_consensus_3071947_3070475

20. 3-Methoxy-4-hydroxyphenylacetaldehyde:NAD+ oxidoreductase, EC 1.2.1.5
   H2O + NAD + 3-Methoxy-4-hydroxyphenylacetaldehyde ⇌ 2 H+ + NADH + Homovanillate  (cytosol)
   Genes: gnl_DSMZ_unitig_0_quiver_consensus_1021363_1022832 or gnl_DSMZ_unitig_0_quiver_consensus_1032950_1034404 or gnl_DSMZ_unitig_0_quiver_consensus_1567961_1566486 or gnl_DSMZ_unitig_0_quiver_consensus_2459042_2457567 or gnl_DSMZ_unitig_0_quiver_consensus_2879809_2881311 or gnl_DSMZ_unitig_0_quiver_consensus_3071947_3070475

21. 3-Methoxy-4-hydroxyphenylacetaldehyde:NADP+ oxidoreductase, EC 1.2.1.5
   H2O + NADP + 3-Methoxy-4-hydroxyphenylacetaldehyde ⇌ 2 H+ + NADPH + Homovanillate  (cytosol)
   Genes: gnl_DSMZ_unitig_0_quiver_consensus_1021363_1022832 or gnl_DSMZ_unitig_0_quiver_consensus_1032950_1034404 or gnl_DSMZ_unitig_0_quiver_consensus_1567961_1566486 or gnl_DSMZ_unitig_0_quiver_consensus_2459042_2457567 or gnl_DSMZ_unitig_0_quiver_consensus_2879809_2881311 or gnl_DSMZ_unitig_0_quiver_consensus_3071947_3070475

22. 3-Methoxy-4-hydroxyphenylglycolaldehyde:NAD+ oxidoreductase, EC 1.2.1.5
   H2O + NAD + 3-Methoxy-4-hydroxyphenylglycolaldehyde ⇌ 2 H+ + NADH + Vanillylmandelic acid  (cytosol)
   Genes: gnl_DSMZ_unitig_0_quiver_consensus_1021363_1022832 or gnl_DSMZ_unitig_0_quiver_consensus_1032980_1034398 or gnl_DSMZ_unitig_0_quiver_consensus_1567961_1566486 or gnl_DSMZ_unitig_0_quiver_consensus_2459042_2457567 or gnl_DSMZ_unitig_0_quiver_consensus_2879809_2881311 or gnl_DSMZ_unitig_0_quiver_consensus_3071914_3070475

23. 3-Methoxy-4-hydroxyphenylglycolaldehyde:NADP+ oxidoreductase, EC 1.2.1.5
   H2O + NADP + 3-Methoxy-4-hydroxyphenylglycolaldehyde ⇌ 2 H+ + NADPH + Vanillylmandelic acid  (cytosol)
   Genes: gnl_DSMZ_unitig_0_quiver_consensus_1021363_1022832 or gnl_DSMZ_unitig_0_quiver_consensus_1032950_1034404 or gnl_DSMZ_unitig_0_quiver_consensus_1567961_1566486 or gnl_DSMZ_unitig_0_quiver_consensus_2459042_2457567 or gnl_DSMZ_unitig_0_quiver_consensus_2879809_2881311 or gnl_DSMZ_unitig_0_quiver_consensus_3071947_3070475

24. 3-Methylimidazole acetaldehyde:NAD+ oxidoreductase, EC 1.2.1.5
   H2O + NAD + Methylimidazoleacetaldehyde ⇌ 2 H+ + NADH + Methylimidazoleacetate  (cytosol)
   Genes: gnl_DSMZ_unitig_0_quiver_consensus_1021363_1022832 or gnl_DSMZ_unitig_0_quiver_consensus_1032950_1034404 or gnl_DSMZ_unitig_0_quiver_consensus_1567961_1566486 or gnl_DSMZ_unitig_0_quiver_consensus_2459042_2457567 or gnl_DSMZ_unitig_0_quiver_consensus_2879809_2881311 or gnl_DSMZ_unitig_0_quiver_consensus_3071947_3070475

25. 3-Methylbutanol:NAD(P) oxidoreductase, EC 1.1.1.1
   NAD + Isoamyl alcohol ⇌ H+ + NADH + 3-Methylbutanal  (cytosol)
   Genes: gnl_DSMZ_unitig_0_quiver_consensus_2879521_2878382

26. 1-hydroxymethylnaphthalene:NAD+ oxidoreductase, EC 1.1.1.1
   NAD + 1-Naphthalenemethanol ⇌ H+ + NADH + 1-Naphthaldehyde  (cytosol)
   Genes: gnl_DSMZ_unitig_0_quiver_consensus_2879521_2878382

27. (2-naphthyl)methanol:NAD+ oxidoreductase, EC 1.1.1.1
   NAD + (2-Naphthyl)methanol ⇌ H+ + NADH + 2-Naphthaldehyde  (cytosol)
   Genes: gnl_DSMZ_unitig_0_quiver_consensus_2879521_2878382

28. Chloral:NAD(P)+ oxidoreductase, EC 1.2.1.5
   NAD + Chloral hydrate → 2 H+ + NADH + Trichloroacetate  (cytosol)
   Genes: gnl_DSMZ_unitig_0_quiver_consensus_1021363_1022832 or gnl_DSMZ_unitig_0_quiver_consensus_1032950_1034404 or gnl_DSMZ_unitig_0_quiver_consensus_1567961_1566486 or gnl_DSMZ_unitig_0_quiver_consensus_2459042_2457567 or gnl_DSMZ_unitig_0_quiver_consensus_2879809_2881311 or gnl_DSMZ_unitig_0_quiver_consensus_3071947_3070475

29. Trichloroethanol:NAD+ oxidoreductase, EC 1.1.1.1
   H+ + NADH + Chloral hydrate → H2O + NAD + Trichloroethanol  (cytosol)
   Genes: gnl_DSMZ_unitig_0_quiver_consensus_2879521_2878382

30. aldehyde dehydrogenase [NAD(P)+], EC 1.2.1.5
   H2O + NAD + Butanal → 2 H+ + NADH + Butyrate  (cytosol)
   Genes: gnl_DSMZ_unitig_0_quiver_consensus_1021363_1022832 or gnl_DSMZ_unitig_0_quiver_consensus_1032950_1034404 or gnl_DSMZ_unitig_0_quiver_consensus_1567961_1566486 or gnl_DSMZ_unitig_0_quiver_consensus_2459042_2457567 or gnl_DSMZ_unitig_0_quiver_consensus_2879809_2881311 or gnl_DSMZ_unitig_0_quiver_consensus_3071947_3070475

31. aldehyde dehydrogenase (indole-3-acetaldehyde, NADP), mitochondrial, EC 1.2.1.5
   H2O + NADP + Indoleacetaldehyde ⇌ 2 H+ + NADPH + Indoleacetate  (cytosol)
   Genes: gnl_DSMZ_unitig_0_quiver_consensus_1021363_1022832 or gnl_DSMZ_unitig_0_quiver_consensus_1032950_1034404 or gnl_DSMZ_unitig_0_quiver_consensus_1567961_1566486 or gnl_DSMZ_unitig_0_quiver_consensus_2459042_2457567 or gnl_DSMZ_unitig_0_quiver_consensus_2879809_2881311 or gnl_DSMZ_unitig_0_quiver_consensus_3071947_3070475

32. aldehyde dehydrogenase [NAD(P)+], EC 1.2.1.5
   H2O + NAD + Decanal ⇌ 2 H+ + NADH + Decanoate  (cytosol)
   Genes: gnl_DSMZ_unitig_0_quiver_consensus_1021363_1022832 or gnl_DSMZ_unitig_0_quiver_consensus_1032950_1034404 or gnl_DSMZ_unitig_0_quiver_consensus_1567961_1566486 or gnl_DSMZ_unitig_0_quiver_consensus_2459042_2457567 or gnl_DSMZ_unitig_0_quiver_consensus_2879809_2881311 or gnl_DSMZ_unitig_0_quiver_consensus_3071947_3070475

33. aldehyde dehydrogenase [NAD(P)+], EC 1.2.1.5
   H2O + NAD + Dodecanal ⇌ 2 H+ + NADH + ddca  (cytosol)
   Genes: gnl_DSMZ_unitig_0_quiver_consensus_1021363_1022832 or gnl_DSMZ_unitig_0_quiver_consensus_1032950_1034404 or gnl_DSMZ_unitig_0_quiver_consensus_1567961_1566486 or gnl_DSMZ_unitig_0_quiver_consensus_2459042_2457567 or gnl_DSMZ_unitig_0_quiver_consensus_2879809_2881311 or gnl_DSMZ_unitig_0_quiver_consensus_3071947_3070475

34. aldehyde dehydrogenase [NAD(P)+], EC 1.2.1.5
   H2O + NAD + tetradecanal ⇌ 2 H+ + NADH + Myristic acid  (cytosol)
   Genes: gnl_DSMZ_unitig_0_quiver_consensus_1021363_1022832 or gnl_DSMZ_unitig_0_quiver_consensus_1032950_1034404 or gnl_DSMZ_unitig_0_quiver_consensus_1567961_1566486 or gnl_DSMZ_unitig_0_quiver_consensus_2459042_2457567 or gnl_DSMZ_unitig_0_quiver_consensus_2879809_2881311 or gnl_DSMZ_unitig_0_quiver_consensus_3071947_3070475

35. aldehyde dehydrogenase [NAD(P)+], EC 1.2.1.5
   H2O + NAD + pentanal ⇌ 2 H+ + NADH + Valerate  (cytosol)
   Genes: gnl_DSMZ_unitig_0_quiver_consensus_1021363_1022832 or gnl_DSMZ_unitig_0_quiver_consensus_1032950_1034404 or gnl_DSMZ_unitig_0_quiver_consensus_1567961_1566486 or gnl_DSMZ_unitig_0_quiver_consensus_2459042_2457567 or gnl_DSMZ_unitig_0_quiver_consensus_2879809_2881311 or gnl_DSMZ_unitig_0_quiver_consensus_3071947_3070475

36. aldehyde dehydrogenase [NAD(P)+], EC 1.2.1.5
   H2O + NAD + hexanal ⇌ 2 H+ + NADH + Hexanoate  (cytosol)
   Genes: gnl_DSMZ_unitig_0_quiver_consensus_1021363_1022832 or gnl_DSMZ_unitig_0_quiver_consensus_1032950_1034404 or gnl_DSMZ_unitig_0_quiver_consensus_1567961_1566486 or gnl_DSMZ_unitig_0_quiver_consensus_2459042_2457567 or gnl_DSMZ_unitig_0_quiver_consensus_2879809_2881311 or gnl_DSMZ_unitig_0_quiver_consensus_3071947_3070475

37. aldehyde dehydrogenase [NAD(P)+], EC 1.2.1.5
   H2O + NAD + Heptanal ⇌ 2 H+ + NADH + HPA  (cytosol)
   Genes: gnl_DSMZ_unitig_0_quiver_consensus_1021363_1022832 or gnl_DSMZ_unitig_0_quiver_consensus_1032950_1034404 or gnl_DSMZ_unitig_0_quiver_consensus_1567961_1566486 or gnl_DSMZ_unitig_0_quiver_consensus_2459042_2457567 or gnl_DSMZ_unitig_0_quiver_consensus_2879809_2881311 or gnl_DSMZ_unitig_0_quiver_consensus_3071947_3070475

38. aldehyde dehydrogenase [NAD(P)+], EC 1.2.1.5
   H2O + NAD + nonanal ⇌ 2 H+ + NADH + Nonanoate  (cytosol)
   Genes: gnl_DSMZ_unitig_0_quiver_consensus_1021363_1022832 or gnl_DSMZ_unitig_0_quiver_consensus_1032950_1034404 or gnl_DSMZ_unitig_0_quiver_consensus_1567961_1566486 or gnl_DSMZ_unitig_0_quiver_consensus_2459042_2457567 or gnl_DSMZ_unitig_0_quiver_consensus_2879809_2881311 or gnl_DSMZ_unitig_0_quiver_consensus_3071947_3070475

39. alcophosphamide:NAD+ oxidoreductase, EC 1.1.1.1
   H+ + NADH + Aldophosphamide ⇌ NAD + Alcophosphamide  (cytosol)
   Genes: gnl_DSMZ_unitig_0_quiver_consensus_2879521_2878382

40. carboxyphosphamide:NAD+ oxidoreductase, EC 1.2.1.5
   H2O + NAD + Aldophosphamide ⇌ 2 H+ + NADH + Carboxyphosphamide  (cytosol)
   Genes: gnl_DSMZ_unitig_0_quiver_consensus_1021363_1022832 or gnl_DSMZ_unitig_0_quiver_consensus_1032950_1034404 or gnl_DSMZ_unitig_0_quiver_consensus_1567961_1566486 or gnl_DSMZ_unitig_0_quiver_consensus_2459042_2457567 or gnl_DSMZ_unitig_0_quiver_consensus_2879809_2881311 or gnl_DSMZ_unitig_0_quiver_consensus_3071947_3070475

41. carboxyphosphamide:NADP+ oxidoreductase, EC 1.2.1.5
   H2O + NADP + Aldophosphamide ⇌ 2 H+ + NADPH + Carboxyphosphamide  (cytosol)
   Genes: gnl_DSMZ_unitig_0_quiver_consensus_1021363_1022832 or gnl_DSMZ_unitig_0_quiver_consensus_1032950_1034404 or gnl_DSMZ_unitig_0_quiver_consensus_1567961_1566486 or gnl_DSMZ_unitig_0_quiver_consensus_2459042_2457567 or gnl_DSMZ_unitig_0_quiver_consensus_2879809_2881311 or gnl_DSMZ_unitig_0_quiver_consensus_3071947_3070475

42. 2-phenyl-1,3-propanediol monocarbamate:NAD+ oxidoreductase, EC 1.1.1.1
   NAD + 2-Phenyl-1,3-propanediol monocarbamate ⇌ H+ + NADH + 3-Carbamoyl-2-phenylpropionaldehyde  (cytosol)
   Genes: gnl_DSMZ_unitig_0_quiver_consensus_2879521_2878382

43. 3-carbamoyl-2-phenylpropionaldehyde:NAD+ oxidoreductase, EC 1.2.1.5
   H2O + NAD + 3-Carbamoyl-2-phenylpropionaldehyde ⇌ 2 H+ + NADH + 3-Carbamoyl-2-phenylpropionic acid  (cytosol)
   Genes: gnl_DSMZ_unitig_0_quiver_consensus_1021363_1022832 or gnl_DSMZ_unitig_0_quiver_consensus_1032950_1034404 or gnl_DSMZ_unitig_0_quiver_consensus_1567961_1566486 or gnl_DSMZ_unitig_0_quiver_consensus_2459042_2457567 or gnl_DSMZ_unitig_0_quiver_consensus_2879809_2881311 or gnl_DSMZ_unitig_0_quiver_consensus_3071947_3070475

44. 4-hydroxy-5-phenyltetrahydro-1,3-oxazin-2-one:NAD+ oxidoreductase, EC 1.1.1.1
   NAD + 4-Hydroxy-5-phenyltetrahydro-1,3-oxazin-2-one ⇌ H+ + NADH + 5-Phenyl-1,3-oxazinane-2,4-dione  (cytosol)
   Genes: gnl_DSMZ_unitig_0_quiver_consensus_2879521_2878382

45. trans-3-Chloro-2-propene-1-ol:NAD+ oxidoreductase, EC 1.1.1.1
   NAD + trans-3-Chloro-2-propene-1-ol ⇌ H+ + NADH + 3-Chloroallyl aldehyde  (cytosol)
   Genes: gnl_DSMZ_unitig_0_quiver_consensus_2879521_2878382

46. cis-3-Chloro-2-propene-1-ol:NAD+ oxidoreductase, EC 1.1.1.1
   NAD + cis-3-Chloro-2-propene-1-ol ⇌ H+ + NADH + cis-3-Chloroallyl aldehyde  (cytosol)
   Genes: gnl_DSMZ_unitig_0_quiver_consensus_2879521_2878382